One subsystem of SRR9205866.asm1 (Gibbons-Lab/2021_microbiome_course_data), a genome-scale metabolic model of an organism or community that the file does not name: 8 reactions and 2 genes.
The model file names no subsystems; reactions are grouped by the subsystem or pathway that their identifiers have in BiGG, VMH, KEGG or MetaCyc, so a group may be only a fragment of its pathway.

- H2O + Nicotinamide adenine dinucleotide - reduced => (R)-NADHX in the cytosol. NADH hydratase, encoded by k141_68_13 (can also be spontaneous).
- Adenosine 5'-(3-{5-[(2S)-5-carbamoyl-2-hydroxy-3,4-dihydropyridin-1-yl]-5-deoxy-?-D-ribofuranosyl} dihydrogen diphosphate) <=> (R)-NADHX in the cytosol. NADHX epimerase, encoded by k141_57_12.
- H2O + Nicotinamide adenine dinucleotide - reduced => Adenosine 5'-(3-{5-[(2S)-5-carbamoyl-2-hydroxy-3,4-dihydropyridin-1-yl]-5-deoxy-?-D-ribofuranosyl} dihydrogen diphosphate) in the cytosol. NADH hydratase, encoded by k141_68_13 (can also be spontaneous).
- ADP + Adenosine 5'-(3-{5-[(2S)-5-carbamoyl-2-hydroxy-3,4-dihydropyridin-1-yl]-5-deoxy-?-D-ribofuranosyl} dihydrogen diphosphate) => AMP + H+ + Nicotinamide adenine dinucleotide - reduced + Phosphate in the cytosol. NADHX dehydratase, encoded by k141_57_12.
- H2O + Nicotinamide adenine dinucleotide phosphate - reduced => (R)-NADPHX in the cytosol. NADPH hydratase, encoded by k141_68_13 (can also be spontaneous).
- (R)-NADPHX <=> (S)-NADPHX in the cytosol. NADPHX epimerase, encoded by k141_57_12.
- ADP + (S)-NADPHX => AMP + H+ + Nicotinamide adenine dinucleotide phosphate - reduced + Phosphate in the cytosol. NADPHX dehydratase, encoded by k141_57_12.
- H2O + Nicotinamide adenine dinucleotide phosphate - reduced => (S)-NADPHX in the cytosol. NADPH hydratase, encoded by k141_68_13 (can also be spontaneous).

Subsystem: Metabolite Repair